One subsystem of gapfilled_cpd00345_c0 (C-CoMP-STC/GEM-mit1002), a genome-scale metabolic model of an organism or community that the file does not name: 6 reactions and 17 genes.
The model file names no subsystems; reactions are grouped by the subsystem or pathway that their identifiers have in BiGG, VMH, KEGG or MetaCyc, so a group may be only a fragment of its pathway.

1. gamma-L-Glutamyl-L-cysteine:glycine ligase (ADP-forming), EC 6.3.2.3
   ATP + Glycine + gamma-Glutamylcysteine => ADP + Phosphate + GSH + H+  (cytosol)
   Genes: 2952 or 136

2. Glutathione:hydrogen-peroxide oxidoreductase, EC 1.11.1.9
   H2O2 + 2 GSH => 2 H2O + Oxidized glutathione  (cytosol)
   Genes: 2177 or 1896

3. glutathione:NADP+ oxidoreductase, EC 1.6.4.2, 1.8.1.7
   NADP + 2 GSH <=> NADPH + H+ + Oxidized glutathione  (cytosol)
   Genes: 3519

4. glutathione gamma-glutamylaminopeptidase, EC 2.3.2.2, 3.4.19.13
   H2O + GSH <=> L-Glutamate + Cys-Gly  (cytosol)
   Genes: 521 or 1529 or 2173 or 402

5. L-Glutamate:L-cysteine gamma-ligase (ADP-forming), EC 6.3.2.2
   ATP + L-Glutamate + L-Cysteine => ADP + Phosphate + H+ + gamma-Glutamylcysteine  (cytosol)
   Genes: 1187

6. L-cysteinylglycine dipeptidase, EC 3.4.11.1, 3.4.11.2, 3.4.11.23
   H2O + Cys-Gly <=> Glycine + L-Cysteine  (cytosol)
   Genes: 1614 or 1614 or 3567 or 2371 or 1948 or 977 or 3092 or 3178

Genes: 2952, 136, 1187, 1614, 3567, 2371, 1948, 977, 3092, 3178, 2177, 1896, 521, 1529, 2173, 402, 3519

Subsystem: Glutathione metabolism